PS_utrecht_gapfilled_RCH2-fructose (NJPBioInfoProjects/bf768_final_project_psimiae_database): Methane metabolism
Organism: an organism or community that the file does not name
3 reactions.
The model file names no subsystems; reactions are grouped by the subsystem or pathway that their identifiers have in BiGG, VMH, KEGG or MetaCyc, so a group may be only a fragment of its pathway.

1. ATP:D-fructose-6-phosphate 1-phosphotransferase, EC 2.7.1.11
   ATP + D-fructose-6-phosphate → H+ + D-fructose-1,6-bisphosphate + ADP  (cytosol)
   Rhea 16112; KEGG R00756; MetaNetX MNXR138694

2. D-fructose-1,6-bisphosphate D-glyceraldehyde-3-phosphate-lyase (glycerone-phosphate-forming), EC 4.1.2.13
   D-fructose-1,6-bisphosphate → Glycerone-phosphate + Glyceraldehyde3-phosphate  (cytosol)
   Rhea 14732; KEGG R01068; MetaNetX MNXR99459

3. S-(hydroxymethyl)glutathione synthase, EC 4.4.1.22
   GSH + Formaldehyde ⇌ S-(Hydroxymethyl)glutathione  (cytosol)
   Rhea 22491, 22489; KEGG R06982; MetaNetX MNXR99239